One subsystem of Lactobacillus jensenii 269-3 (Tjmoutinho/Lactobacillus), a genome-scale metabolic model of Lactobacillus jensenii: 12 reactions and 10 genes.
The model file names no subsystems; reactions are grouped by the subsystem or pathway that their identifiers have in BiGG, VMH, KEGG or MetaCyc, so a group may be only a fragment of its pathway.

reaction | equation | compartment | EC | gene rule | PMID
CDP-3,6-dideoxy-D-glucose 2-epimerase | CDPparatose <-> CDPtyvelose | cytosol | 5.1.3.10 | 596325_._3_._peg_._585 | -
N-Acetyl-D-glucosamine-6-phosphate amidohydrolase | H2O + N-Acetyl-D-glucosamine 6-phosphate <-> Acetate + D-Glucosamine phosphate | cytosol | 3.5.1.25 | 596325_._3_._peg_._18 | -
D-glucosamine-6-phosphate aminohydrolase (ketol isomerizing) | H2O + D-Glucosamine phosphate -> NH3 + D-fructose-6-phosphate | cytosol | 3.5.99.6 | 596325_._3_._peg_._1081 | -
D-Glucosamine 1-phosphate 1,6-phosphomutase | D-Glucosamine1-phosphate <-> D-Glucosamine phosphate | cytosol | 5.4.2.10 | 596325_._3_._peg_._487 | -
UDP-N-acetylmuramate:NADP+ oxidoreductase | NADP + UDP-MurNAc <-> NADPH + H+ + UDP-N-acetylglucosamine enolpyruvate | cytosol | 1.1.1.158, 1.3.1.98 | 596325_._3_._peg_._494 | -
Phosphoenolpyruvate:UDP-N-acetyl-D-glucosamine 1-carboxyvinyl-transferase | UDP-N-acetylglucosamine + Phosphoenolpyruvate <-> Phosphate + UDP-N-acetylglucosamine enolpyruvate | cytosol | 2.5.1.7 | 596325_._3_._peg_._184 | -
Acetyl-CoA:D-glucosamine-1-phosphate N-acetyltransferase | Acetyl-CoA + D-Glucosamine1-phosphate -> CoA + H+ + N-Acetyl-D-glucosamine1-phosphate | cytosol | 2.3.1.157 | 596325_._3_._peg_._1192 and 596325_._3_._peg_._1192 | -
UTP:N-acetyl-alpha-D-glucosamine-1-phosphate uridylyltransferase | UTP + N-Acetyl-D-glucosamine1-phosphate <-> PPi + UDP-N-acetylglucosamine | cytosol | 2.7.7.23 | 596325_._3_._peg_._1192 and 596325_._3_._peg_._1192 | -
UDP-N-acetyl-D-glucosamine 2-epimerase | H2O + UDP-N-acetylglucosamine -> UDP + N-Acetyl-D-mannosamine | cytosol | 3.2.1.183, 5.1.3.14 | 596325_._3_._peg_._585 | -
UDP-N-acetyl-D-glucosamine 4-epimerase | UDP-N-acetylglucosamine <-> UDP-N-acetyl-D-galactosamine | cytosol | 5.1.3.2, 5.1.3.7 | 596325_._3_._peg_._1058 or 596325_._3_._peg_._564 | -
UDP-N-acetyl-D-glucosamine 2-epimerase | UDP-N-acetylglucosamine <-> UDP-N-acetyl-D-mannosamine | cytosol | 5.1.3.14 | 596325_._3_._peg_._585 | -
ATP:D-galacturonate 1-phosphotransferase | ATP + D-Galacturonate <-> ADP + H+ + D-Galacturonate 1-phosphate | cytosol | 2.7.1.44 | 596325_._3_._peg_._612 | -

Genes: 596325_._3_._peg_._585, 596325_._3_._peg_._1058, 596325_._3_._peg_._564, 596325_._3_._peg_._18, 596325_._3_._peg_._1081, 596325_._3_._peg_._494, 596325_._3_._peg_._184, 596325_._3_._peg_._1192, 596325_._3_._peg_._612, 596325_._3_._peg_._487

Subsystem: Amino sugar and nucleotide sugar metabolism